Citrate cycle (TCA cycle) - Chlamydia psittaci 02DC15
KEGG pathway chi00020
Organism: Chlamydia psittaci 02DC15 (Prokaryotes > Bacteria > Chlamydiota > Chlamydia)
Projected from a reference pathway through KEGG orthologs, so not all of it need apply to this organism.
Only part of this genome's gene assignments is listed here.
Class: Metabolism > Carbohydrate metabolism

[Citrate cycle, second carbon oxidation, 2-oxoglutarate => oxaloacetate (module M00011, complete in this genome)]
(1) 2-Oxoglutarate + Enzyme N6-(lipoyl)lysine => [Dihydrolipoyllysine-residue succinyltransferase] S-succinyldihydrolipoyllysine. 2-Oxoglutarate + Thiamin diphosphate <=> 3-Carboxy-1-hydroxypropyl-ThPP + CO2 (R00621, EC 1.2.4.2). Catalysed by 2-oxoglutarate dehydrogenase E1 component: sucA (CPS0B_0459). Then: 3-Carboxy-1-hydroxypropyl-ThPP + Enzyme N6-(lipoyl)lysine <=> [Dihydrolipoyllysine-residue succinyltransferase] S-succinyldihydrolipoyllysine + Thiamin diphosphate (R03316, EC 1.2.4.2). Catalysed by 2-oxoglutarate dehydrogenase E1 component: sucA. Alternatively: 2-Oxoglutarate + Enzyme N6-(lipoyl)lysine <=> [Dihydrolipoyllysine-residue succinyltransferase] S-succinyldihydrolipoyllysine + CO2 (R01700, EC 1.2.4.2). Catalysed by 2-oxoglutarate dehydrogenase E1 component: sucA.
(2) [Dihydrolipoyllysine-residue succinyltransferase] S-succinyldihydrolipoyllysine <=> Succinyl-CoA + Enzyme N6-(dihydrolipoyl)lysine. Succinyl-CoA + Enzyme N6-(dihydrolipoyl)lysine <=> CoA + [Dihydrolipoyllysine-residue succinyltransferase] S-succinyldihydrolipoyllysine (R02570, EC 2.3.1.61). Catalysed by 2-oxoglutarate dehydrogenase E2 component (dihydrolipoamide succinyltransferase): CPS0B_0246, sucB (CPS0B_0460).
(3) Enzyme N6-(dihydrolipoyl)lysine <=> Enzyme N6-(lipoyl)lysine. Enzyme N6-(dihydrolipoyl)lysine + NAD+ <=> Enzyme N6-(lipoyl)lysine + NADH + H+ (R07618, EC 1.8.1.4). Catalysed by dihydrolipoyl dehydrogenase: lpdA (CPS0B_0998).
(4) Succinyl-CoA <=> Succinate. ATP + Succinate + CoA <=> ADP + Orthophosphate + Succinyl-CoA (R00405, EC 6.2.1.5). Catalysed by succinyl-CoA synthetase alpha subunit: sucD (CPS0B_0840); succinyl-CoA synthetase beta subunit: sucC (CPS0B_0841).
(5) Succinate <=> Fumarate. Quinone + Succinate <=> Hydroquinone + Fumarate (R02164, EC 1.3.5.1). Catalysed by succinate dehydrogenase flavoprotein subunit: sdhA (CPS0B_1035); succinate dehydrogenase iron-sulfur subunit: CPS0B_1034; succinate dehydrogenase cytochrome b subunit: CPS0B_1036.
(6) Fumarate <=> (S)-Malate. (S)-Malate <=> Fumarate + H2O (R01082, EC 4.2.1.2). Catalysed by fumarate hydratase, class II: fumC (CPS0B_0802).
(7) (S)-Malate <=> Oxaloacetate. (S)-Malate + NAD+ <=> Oxaloacetate + NADH + H+ (R00342, EC 1.1.1.37). Catalysed by malate dehydrogenase: CPS0B_0787.

[Pyruvate oxidation, pyruvate => acetyl-CoA (module M00307, complete in this genome)]
(1) Pyruvate + Thiamin diphosphate => 2-(alpha-Hydroxyethyl)thiamine diphosphate. Pyruvate + Thiamin diphosphate <=> 2-(alpha-Hydroxyethyl)thiamine diphosphate + CO2 (R00014, EC 1.2.4.1). Catalysed by pyruvate dehydrogenase E1 component subunit alpha: pdhA (CPS0B_0522); pyruvate dehydrogenase E1 component subunit beta: CPS0B_0521.
(2) 2-(alpha-Hydroxyethyl)thiamine diphosphate + Enzyme N6-(lipoyl)lysine <=> [Dihydrolipoyllysine-residue acetyltransferase] S-acetyldihydrolipoyllysine + Thiamin diphosphate (R03270, EC 1.2.4.1). Catalysed by pyruvate dehydrogenase E1 component subunit alpha: pdhA; pyruvate dehydrogenase E1 component subunit beta: CPS0B_0521.
(3) [Dihydrolipoyllysine-residue acetyltransferase] S-acetyldihydrolipoyllysine <=> Acetyl-CoA + Enzyme N6-(dihydrolipoyl)lysine. Acetyl-CoA + Enzyme N6-(dihydrolipoyl)lysine <=> CoA + [Dihydrolipoyllysine-residue acetyltransferase] S-acetyldihydrolipoyllysine (R02569, EC 2.3.1.12). Catalysed by pyruvate dehydrogenase E2 component (dihydrolipoyllysine-residue acetyltransferase): CPS0B_0520.
  Alternative to steps 1-3: Pyruvate => Acetyl-CoA. Pyruvate + CoA + NAD+ <=> Acetyl-CoA + CO2 + NADH + H+ (R00209, EC 1.2.1.104). Catalysed by pyruvate dehydrogenase E1 component subunit alpha: pdhA; pyruvate dehydrogenase E1 component subunit beta: CPS0B_0521; dihydrolipoyl dehydrogenase: lpdA; pyruvate dehydrogenase E2 component (dihydrolipoyllysine-residue acetyltransferase): CPS0B_0520.
(4) Enzyme N6-(dihydrolipoyl)lysine <=> Enzyme N6-(lipoyl)lysine. Reaction R07618 (lpdA), as in step 3 of module M00011.

[Further reactions]
  Oxaloacetate => Phosphoenolpyruvate. GTP + Oxaloacetate <=> GDP + Phosphoenolpyruvate + CO2 (R00431, EC 4.1.1.32). Catalysed by phosphoenolpyruvate carboxykinase (GTP): CPS0B_0979.
  Oxaloacetate => Phosphoenolpyruvate. ITP + Oxaloacetate <=> IDP + Phosphoenolpyruvate + CO2 (R00726, EC 4.1.1.32). Catalysed by phosphoenolpyruvate carboxykinase (GTP): CPS0B_0979.

[Modules complete in this genome]
  Citrate cycle, second carbon oxidation, 2-oxoglutarate => oxaloacetate (M00011)
  Pyruvate oxidation, pyruvate => acetyl-CoA (M00307)
